A KEGG organism pathway
Organism: Streptococcus pneumoniae Taiwan19F-14 (serotype 19F) (Prokaryotes > Bacteria > Bacilli > Streptococcus)
Projected from a reference pathway through KEGG orthologs, so not all of it need apply to this organism.

## Reactions
* Protoporphyrin => Heme. Protoporphyrin + Fe2+ <=> Heme + 2 H+ (R00310, EC 4.98.1.1). Catalysed by protoporphyrin/coproporphyrin ferrochelatase: hemH (SPT_1062).
* Coproporphyrin III => Fe-coproporphyrin III. Fe-coproporphyrin III + 2 H+ <=> Coproporphyrin III + Fe2+ (R11329, EC 4.99.1.9). Catalysed by protoporphyrin/coproporphyrin ferrochelatase: hemH.

This pathway is Porphyrin metabolism - Streptococcus pneumoniae Taiwan19F-14 (serotype 19F).
KEGG pathway snt00860
Class: Metabolism > Metabolism of cofactors and vitamins

Porphyrins are a group of chemical compounds with the backbone ring structure consisting of four linked pyrrole units. Metal complexes of porphyrins, as well as those of corrinoids with the one-carbon shorter ring structure, play important biological roles. They include iron-containing heme, magnesium-containing chlorophyll, nickel-containing coenzyme F430 and cobalt-containing cobamide (such as vitamin B12 coenzyme) as shown in this map.
